1655593.0 (lanl/friendlyNets): Phenylalanine, tyrosine and tryptophan biosynthesis
Organism: OM182 bacterium BACL3 MAG-120619-bin3
16 reactions and 14 genes.
The model file names no subsystems; reactions are grouped by the subsystem or pathway that their identifiers have in BiGG, VMH, KEGG or MetaCyc, so a group may be only a fragment of its pathway.

1. Phosphoenolpyruvate:D-erythrose-4-phosphate C-(1-carboxyvinyl)transferase (phosphate hydrolysing, 2-carboxy-2-oxoethyl-forming) (rxn01332_c0), EC 2.5.1.54, 4.1.2.15
   H2O + Phosphoenolpyruvate + D-Erythrose4-phosphate -> Phosphate + DAHP  (cytosol)
   Genes: KRO81022.1

2. 2-Dehydro-3-deoxy-D-arabino-heptonate 7-phosphate phosphate-lyase (cyclyzing) (rxn02212_c0), EC 4.2.3.4
   DAHP -> 5-Dehydroquinate + Phosphate  (cytosol)
   Genes: KRO84341.1

3. 3-Dehydroquinate hydro-lyase (rxn02213_c0), EC 4.2.1.10
   5-Dehydroquinate -> 3-Dehydroshikimate + H2O  (cytosol)
   Genes: KRO84376.1

4. Shikimate:NADP+ 3-oxidoreductase (rxn01740_c0), EC 1.1.1.25, 1.1.1.282
   NADPH + H+ + 3-Dehydroshikimate -> NADP + Shikimate  (cytosol)

5. ATP:shikimate 3-phosphotransferase (rxn01739_c0), EC 2.7.1.71
   Shikimate + ATP -> 3-phosphoshikimate + ADP + H+  (cytosol)
   Genes: KRO84340.1

6. Phosphoenolpyruvate:3-phosphoshikimate 5-O-(1-carboxyvinyl)-transferase (rxn02476_c0), EC 2.5.1.19
   Phosphoenolpyruvate + 3-phosphoshikimate -> Phosphate + 5-O--1-Carboxyvinyl-3-phosphoshikimate  (cytosol)

7. 5-O-(1-Carboxyvinyl)-3-phosphoshikimate phosphate-lyase (chorismate-forming) (rxn01255_c0), EC 4.2.3.5
   5-O--1-Carboxyvinyl-3-phosphoshikimate -> Phosphate + Chorismate  (cytosol)
   Genes: KRO81884.1

8. Chorismate pyruvate-lyase (amino-accepting) (rxn00727_c0), EC 4.1.3.27
   L-Glutamine + Chorismate -> Anthranilate + Pyruvate + L-Glutamate + H+  (cytosol)
   Genes: (KRO84379.1 or KRO82609.1) and (KRO82609.1 or KRO84358.1)

9. N-(5-Phospho-D-ribosyl)anthranilate:pyrophosphate phosphoribosyl-transferase (rxn00791_c0), EC 2.4.2.18
   Anthranilate + PRPP -> PPi + H+ + N-5-phosphoribosyl-anthranilate  (cytosol)
   Genes: KRO84357.1

10. N-(5-Phospho-beta-D-ribosyl)anthranilate ketol-isomerase (rxn02508_c0), EC 5.3.1.24
   N-5-phosphoribosyl-anthranilate <-> 1-(2-carboxyphenylamino)-1-deoxyribulose 5-phosphate  (cytosol)
   Genes: KRO81784.1

11. 1-(2-Carboxyphenylamino)-1-deoxy-D-ribulose-5-phosphate carboxy-lyase(cyclizing) (rxn02507_c0), EC 4.1.1.48
   H+ + 1-(2-carboxyphenylamino)-1-deoxyribulose 5-phosphate -> H2O + CO2 + Indoleglycerol phosphate  (cytosol)
   Genes: KRO84356.1

12. (1S,2R)-1-C-(indol-3-yl)glycerol 3-phosphate D-glyceraldehyde-3-phosphate-lyase (rxn01682_c0), EC 4.1.2.8, 4.2.1.20
   Indoleglycerol phosphate <-> Glyceraldehyde3-phosphate + indol  (cytosol)
   Genes: KRO81793.1 and KRO81785.1

13. L-serine hydro-lyase (adding indole; L-tryptophan-forming) (rxn00474_c0), EC 4.2.1.122, 4.2.1.20
   L-Serine + indol -> L-Tryptophan + H2O  (cytosol)
   Genes: KRO81793.1 and KRO81785.1

14. Chorismate pyruvatemutase (rxn01256_c0), EC 5.4.99.5
   Chorismate -> Prephenate  (cytosol)
   Genes: KRO81708.1 or KRO81708.1

15. prephenate hydro-lyase (decarboxylating; phenylpyruvate-forming) (rxn01000_c0), EC 4.2.1.51, 4.2.1.91
   H+ + Prephenate -> Phenylpyruvate + H2O + CO2  (cytosol)
   Genes: KRO81708.1 or KRO81708.1

16. chorismate pyruvate-lyase (amino-accepting; anthranilate-forming) (rxn00726_c0), EC 4.1.3.27
   NH3 + Chorismate -> H2O + Pyruvate + H+ + Anthranilate  (cytosol)
   Genes: (KRO84379.1 or KRO82609.1) and (KRO82609.1 or KRO84358.1)